Thiamine metabolism in Staphylococcus aureus M1451
Subsystem of AGORA2 Staphylococcus aureus M1451, a genome-scale metabolic model of Staphylococcus aureus M1451, version 2.01. It holds 12 reactions and 9 genes.

- 5-amino-1-(5-phospho-D-ribosyl)imidazole + Water -> 4-Amino-5-hydroxymethyl-2-methylpyrimidine + glycolaldehyde + 0.5 O2 + hydrogenphosphate in the cytosol. 4-amino-5-hydroxymethyl-2-methylpyrimidine synthetase, no gene assigned. MetaNetX MNXR80464.
- 4-Amino-5-hydroxymethyl-2-methylpyrimidine + ATP -> 4-Amino-2-methyl-5-phosphomethylpyrimidine + ADP + proton in the cytosol. hydroxymethylpyrimidine kinase (ATP) (EC 2.7.1.49), encoded by U97_RS14340. MetaNetX MNXR2985.
- 4-Amino-2-methyl-5-phosphomethylpyrimidine + ATP -> 2-Methyl-4-amino-5-hydroxymethylpyrimidine diphosphate + ADP in the cytosol. phosphomethylpyrimidine kinase (EC 2.7.4.7), encoded by 1158494.3.2035_18.peg. MetaNetX MNXR69768.
- 2-Methyl-4-amino-5-hydroxymethylpyrimidine diphosphate + 4-Methyl-5-(2-phosphoethyl)-thiazole + proton -> Diphosphate + Thiamin monophosphate in the cytosol. thiamine-phosphate diphosphorylase (EC 2.5.1.3), encoded by U97_RS14330. MetaNetX MNXR55960.
- Water + Thiamin monophosphate -> hydrogenphosphate + Thiamin in the cytosol. Thiamin Phosphatase (EC 3.1.3.1, 3.1.3.100, 3.1.3.2), no gene assigned. KEGG R02135; MetaNetX MNXR104823.
- ATP + Thiamin -> AMP + proton + Thiamine diphosphate in the cytosol. Thiamin Pyrophosphokinase (Ec 2.7.6.2), encoded by U97_RS09795. KEGG R00619; MetaNetX MNXR104886.
- Water + Thiamin -> 4-Amino-5-hydroxymethyl-2-methylpyrimidine + 4-Methyl-5-(2-hydroxyethyl)-thiazole + proton in the cytosol. thiaminase (EC 3.5.99.2), encoded by U97_RS14345. MetaNetX MNXR5106.
- 4-Methyl-5-(2-hydroxyethyl)-thiazole + ATP -> 4-Methyl-5-(2-phosphoethyl)-thiazole + ADP + proton in the cytosol. hydroxyethylthiazole kinase (EC 2.7.1.50), encoded by U97_RS14335. MetaNetX MNXR2946.
- 2-Methyl-4-amino-5-hydroxymethylpyrimidine diphosphate + 4-Methyl-5-[2-(phosphonooxy)ethyl]-1,3-thiazole-2-carboxylate + 2 proton <-> Carbon dioxide + Diphosphate + Thiamin monophosphate in the cytosol. Thiamine-phosphate diphosphorylase, encoded by 1158494.3.2033_5.peg.
- 5-amino-1-(5-phospho-D-ribosyl)imidazole + Water + Nicotinamide adenine dinucleotide -> 4-Amino-2-methyl-5-phosphomethylpyrimidine + 2 Formate + 3 proton + Nicotinamide adenine dinucleotide - reduced in the cytosol. 4-amino-2-methyl-5-phosphomethylpyrimidine synthetase, no gene assigned. MetaNetX MNXR68362.
- Adenylyl-[ThiS protein] + S-sulfanylcysteine-[IscS protein] + Nicotinamide adenine dinucleotide phosphate - reduced <-> AMP + HS-[IscS protein] + Nicotinamide adenine dinucleotide phosphate + Thiocarboxy-[ThiS protein] in the cytosol. tRNA uracil 4-sulfurtransferase, encoded by 1158494.3.1635_21.peg.
- ATP + L-cysteine + 1-deoxy-D-xylulose 5-phosphate + L-tyrosine -> 4-Hydroxy-benzyl alcohol + 4-Methyl-5-(2-phosphoethyl)-thiazole + L-alanine + AMP + Carbon dioxide + Water + proton + Diphosphate in the cytosol. thiazole phosphate synthesis, encoded by U97_RS11760 and unknown genes. MetaNetX MNXR69971.